AGORA 1.03 Bacteroides vulgatus ATCC 8482: Tyrosine metabolism
Organism: Bacteroides vulgatus ATCC 8482
4 reactions and 3 genes.

1. Arogenate dehydrogenase (NAD+) (L_AROND)
   L-Arogenate + NAD+ <-> CO2 + NADH + L-tyrosine  (cytosol)
   Genes: 435590.12.peg.2204

2. Tyrosine Transaminase (TYRTA), EC 2.6.1.1, 2.6.1.5, 2.6.1.57
   2-Oxoglutarate + L-tyrosine <-> 3-(4-hydroxyphenyl)pyruvate + L-glutamate(1-)  (cytosol)
   Genes: 435590.9.peg.910 or 435590.9.peg.2440

3. prephenate dehydrogenase (PPND), EC 1.3.1.12
   NAD+ + Prephenate -> 3-(4-hydroxyphenyl)pyruvate + CO2 + NADH  (cytosol)
   Genes: 435590.12.peg.2204

4. PrephenateNADP+ oxidoreductase(decarboxylating) (PPND2), EC 1.3.1.13
   NADP+ + Prephenate -> 3-(4-hydroxyphenyl)pyruvate + CO2 + NADPH  (cytosol)
   Genes: 435590.12.peg.2204